IAI1 (AuReMe/MeneVal): superpathway of adenosylcobalamin salvage from cobinamide I
Organism: an organism or community that the file does not name
5 reactions and 6 genes.

1. bifunctional cobinamide kinase and cobinamide phosphate guanylyltransferase
   adenosylcobinamide + ATP → H+ + adenosyl-cobinamide phosphate + ADP  (cytosol)
   Genes: ECIAI1_2074

2. bifunctional cobinamide kinase and cobinamide phosphate guanylyltransferase
   H+ + adenosyl-cobinamide phosphate + GTP → adenosylcobinamide-GDP + diphosphate  (cytosol)
   Genes: ECIAI1_2074

3. cobalamin 5'-phosphate synthase
   adenosylcobinamide-GDP + α-ribazole 5'-phosphate → adenosylcobalamin 5'-phosphate + GMP + H+  (cytosol)
   Genes: ECIAI1_2073

4. putative phosphatase with phosphoglycerate mutase domain
   adenosylcobalamin 5'-phosphate + H2O → adenosylcobalamin + phosphate  (cytosol)
   Genes: ECIAI1_0622

5. nicotinate-nucleotide dimethylbenzimidazole-P phophoribosyl transferase
   β-nicotinate D-ribonucleotide + 5,6-dimethylbenzimidazole → α-ribazole 5'-phosphate + nicotinate + H+  (cytosol)
   Genes: (ECIAI1_2072) or (ECIAI1_1158) or (ECIAI1_1157)

Genes: ECIAI1_2073, ECIAI1_2074, ECIAI1_2072, ECIAI1_1158, ECIAI1_1157, ECIAI1_0622